# Microbial metabolism in diverse environments - Sphingomonas sanxanigenens (part 1 of 3)
KEGG pathway ssan01120
Organism: Sphingomonas sanxanigenens (Prokaryotes > Bacteria > Alphaproteobacteria > Sphingomonas)
The steps and any description are KEGG's general ones. This genome's genes are matched to them by orthology.
Class: Pathway map

[Pentose phosphate pathway (Pentose phosphate cycle) (module M00004, complete in this genome)]
1. beta-D-Glucose 6-phosphate <=> D-Glucono-1,5-lactone 6-phosphate. beta-D-Glucose 6-phosphate + NADP+ <=> D-Glucono-1,5-lactone 6-phosphate + NADPH + H+ (R02736, EC 1.1.1.363, 1.1.1.49). Catalysed by glucose-6-phosphate 1-dehydrogenase: NX02_07425, NX02_13355, NX02_p0195, NX02_p1110. Alternatively: beta-D-Glucose 6-phosphate + NAD+ <=> D-Glucono-1,5-lactone 6-phosphate + NADH + H+ (R10907, EC 1.1.1.363). Catalysed by glucose-6-phosphate 1-dehydrogenase: NX02_07425, NX02_13355, NX02_p0195, NX02_p1110.
2. D-Glucono-1,5-lactone 6-phosphate <=> 6-Phospho-D-gluconate. D-Glucono-1,5-lactone 6-phosphate + H2O <=> 6-Phospho-D-gluconate (R02035, EC 3.1.1.31). Catalysed by 6-phosphogluconolactonase: NX02_p0355, NX02_p1130.
3. 6-Phospho-D-gluconate <=> D-Ribulose 5-phosphate. 6-Phospho-D-gluconate + NADP+ <=> D-Ribulose 5-phosphate + CO2 + NADPH + H+ (R01528, EC 1.1.1.44). Catalysed by 6-phosphogluconate dehydrogenase: NX02_p0190, NX02_p1105. Alternatively: 6-Phospho-D-gluconate + NAD+ <=> D-Ribulose 5-phosphate + CO2 + NADH + H+ (R10221, EC 1.1.1.343). Catalysed by 6-phosphogluconate dehydrogenase: NX02_p0190, NX02_p1105.
4. D-Ribulose 5-phosphate <=> D-Xylulose 5-phosphate (R01529, EC 5.1.3.1). Catalysed by ribulose-phosphate 3-epimerase: NX02_25865.
5. From the product of step 3: D-Ribulose 5-phosphate <=> D-Ribose 5-phosphate. D-Ribose 5-phosphate <=> D-Ribulose 5-phosphate (R01056, EC 5.3.1.6). Catalysed by ribose 5-phosphate isomerase B: NX02_29655.
6. D-Ribose 5-phosphate + D-Xylulose 5-phosphate <=> Sedoheptulose 7-phosphate + D-Glyceraldehyde 3-phosphate. Sedoheptulose 7-phosphate + D-Glyceraldehyde 3-phosphate <=> D-Ribose 5-phosphate + D-Xylulose 5-phosphate (R01641, EC 2.2.1.1). Catalysed by transketolase: NX02_20245, NX02_20250, NX02_24035, NX02_p0180, NX02_p1095.
7. Sedoheptulose 7-phosphate + D-Glyceraldehyde 3-phosphate <=> D-Erythrose 4-phosphate + D-Fructose 6-phosphate (R08575, EC 2.2.1.2). Catalysed by transaldolase: NX02_09045; transaldolase / glucose-6-phosphate isomerase: NX02_p0185, NX02_p1100.
8. D-Erythrose 4-phosphate + D-Xylulose 5-phosphate <=> D-Fructose 6-phosphate + D-Glyceraldehyde 3-phosphate. D-Fructose 6-phosphate + D-Glyceraldehyde 3-phosphate <=> D-Erythrose 4-phosphate + D-Xylulose 5-phosphate (R01067, EC 2.2.1.1). Catalysed by transketolase: NX02_20245, NX02_20250, NX02_24035, NX02_p0180, NX02_p1095.
9. D-Fructose 6-phosphate <=> alpha-D-Glucose 6-phosphate. alpha-D-Glucose 6-phosphate <=> D-Fructose 6-phosphate (R13199, EC 5.3.1.9). Catalysed by glucose-6-phosphate isomerase: NX02_13330; transaldolase / glucose-6-phosphate isomerase: NX02_p0185, NX02_p1100.
10. alpha-D-Glucose 6-phosphate <=> beta-D-Glucose 6-phosphate (R02739, EC 5.3.1.9). Catalysed by glucose-6-phosphate isomerase: NX02_13330; transaldolase / glucose-6-phosphate isomerase: NX02_p0185, NX02_p1100.

[Entner-Doudoroff pathway, glucose-6P => glyceraldehyde-3P + pyruvate (module M00008, complete in this genome)]
1. beta-D-Glucose 6-phosphate <=> D-Glucono-1,5-lactone 6-phosphate. Reaction R02736 (NX02_07425, NX02_13355, NX02_p0195, NX02_p1110), as in step 1 of module M00004.
2. D-Glucono-1,5-lactone 6-phosphate <=> 6-Phospho-D-gluconate. Reaction R02035 (NX02_p0355, NX02_p1130), as in step 2 of module M00004.
3. 6-Phospho-D-gluconate <=> 2-Dehydro-3-deoxy-6-phospho-D-gluconate. 6-Phospho-D-gluconate <=> 2-Dehydro-3-deoxy-6-phospho-D-gluconate + H2O (R02036, EC 4.2.1.12). Catalysed by phosphogluconate dehydratase: NX02_03275.
4. 2-Dehydro-3-deoxy-6-phospho-D-gluconate <=> D-Glyceraldehyde 3-phosphate + Pyruvate (R05605, EC 4.1.2.14). Catalysed by 2-dehydro-3-deoxyphosphogluconate aldolase / (4S)-4-hydroxy-2-oxoglutarate aldolase: NX02_03285.

[Assimilatory sulfate reduction, sulfate => H2S (module M00176, complete in this genome)]
1. Sulfate <=> Adenylyl sulfate. ATP + Sulfate <=> Diphosphate + Adenylyl sulfate (R00529, EC 2.7.7.4). Catalysed by bifunctional enzyme CysN/CysC: NX02_12635; sulfate adenylyltransferase subunit 2: NX02_12640.
2. Adenylyl sulfate <=> 3'-Phosphoadenylyl sulfate. ATP + Adenylyl sulfate <=> ADP + 3'-Phosphoadenylyl sulfate (R00509, EC 2.7.1.25). Catalysed by bifunctional enzyme CysN/CysC: NX02_12635.
3. 3'-Phosphoadenylyl sulfate <=> Sulfite. Thioredoxin + 3'-Phosphoadenylyl sulfate <=> Thioredoxin disulfide + Sulfite + Adenosine 3',5'-bisphosphate (R02021, EC 1.8.4.8). Catalysed by phosphoadenosine phosphosulfate reductase: NX02_13430.
4. Sulfite <=> Hydrogen sulfide. Hydrogen sulfide + 3 NADP+ + 3 H2O <=> Sulfite + 3 NADPH + 3 H+ (R00858, EC 1.8.1.2). Catalysed by sulfite reductase (NADPH) flavoprotein alpha-component: NX02_08000; sulfite reductase (NADPH) hemoprotein beta-component: NX02_13420.

[Carbazole degradation, carbazole => 2-oxopent-4-enoate + anthranilate (module M00544, complete in this genome)]
1. Carbazole <=> 2'-Aminobiphenyl-2,3-diol. Carbazole + Oxygen + NADH + H+ <=> 2'-Aminobiphenyl-2,3-diol + NAD+ (R05414, EC 1.14.12.22). Catalysed by carbazole 1,9a-dioxygenase: NX02_18955. Alternatively: Carbazole + NADPH + H+ + Oxygen <=> 2'-Aminobiphenyl-2,3-diol + NADP+ (R09512, EC 1.14.12.22). Catalysed by carbazole 1,9a-dioxygenase: NX02_18955.
2. 2'-Aminobiphenyl-2,3-diol <=> 2-Hydroxy-6-oxo-(2'-aminophenyl)-hexa-2,4-dienoate. 2'-Aminobiphenyl-2,3-diol + Oxygen <=> 2-Hydroxy-6-oxo-(2'-aminophenyl)-hexa-2,4-dienoate (R05415, EC 1.13.11.-). Catalysed by 2'-aminobiphenyl-2,3-diol 1,2-dioxygenase, small subunit: NX02_18965; 2'-aminobiphenyl-2,3-diol 1,2-dioxygenase, large subunit: NX02_18970.
3. 2-Hydroxy-6-oxo-(2'-aminophenyl)-hexa-2,4-dienoate <=> 2-Hydroxy-2,4-pentadienoate + Anthranilate. 2-Hydroxy-6-oxo-(2'-aminophenyl)-hexa-2,4-dienoate + H2O <=> 2-Hydroxy-2,4-pentadienoate + Anthranilate (R05365, EC 3.7.1.13). Catalysed by 2-hydroxy-6-oxo-6-(2'-aminophenyl)hexa-2,4-dienoate hydrolase: NX02_18960.

[Assimilatory nitrate reduction, nitrate => ammonia (module M00531, complete in this genome)]
1. Nitrate <=> Nitrite. Nitrite + Acceptor + H2O <=> Nitrate + Reduced acceptor (R00798, EC 1.7.99.-). Catalysed by assimilatory nitrate reductase catalytic subunit: NX02_24630.
2. Nitrite <=> Ammonia. Ammonia + 3 NAD+ + 2 H2O <=> Nitrite + 3 NADH + 3 H+ (R00787, EC 1.7.1.4). Catalysed by nitrite reductase [NAD(P)H] small subunit: NX02_24625; nitrite reductase [NAD(P)H] large subunit: NX02_24620. Alternatively: Ammonia + 3 NADP+ + 2 H2O <=> Nitrite + 3 NADPH + 3 H+ (R00789, EC 1.7.1.4). Catalysed by nitrite reductase [NAD(P)H] small subunit: NX02_24625; nitrite reductase [NAD(P)H] large subunit: NX02_24620.

[Phosphate acetyltransferase-acetate kinase pathway, acetyl-CoA => acetate (module M00579, complete in this genome)]
1. Acetyl-CoA <=> Acetyl phosphate. Acetyl-CoA + Orthophosphate <=> CoA + Acetyl phosphate (R00230, EC 2.3.1.8). Catalysed by phosphate acetyltransferase: NX02_02295, NX02_02725, NX02_09260, NX02_09555, NX02_20855, NX02_p1075.
2. Acetyl phosphate <=> Acetate. ATP + Acetate <=> ADP + Acetyl phosphate (R00315, EC 2.7.2.1). Catalysed by acetate kinase: NX02_02290, NX02_02720, NX02_09255, NX02_09565, NX02_20860, NX02_p1070.

[CAM (Crassulacean acid metabolism), dark (module M00168, complete in this genome)]
1. Phosphoenolpyruvate + CO2 <=> Oxaloacetate. Orthophosphate + Oxaloacetate <=> H2O + Phosphoenolpyruvate + CO2 (R00345, EC 4.1.1.31). Catalysed by phosphoenolpyruvate carboxylase: NX02_16440.
2. Oxaloacetate <=> (S)-Malate. (S)-Malate + NAD+ <=> Oxaloacetate + NADH + H+ (R00342, EC 1.1.1.37). Catalysed by malate dehydrogenase: NX02_16545.

[CAM (Crassulacean acid metabolism), light (module M00169, complete in this genome)]
1. (S)-Malate <=> Pyruvate + CO2. (S)-Malate + NADP+ <=> Pyruvate + CO2 + NADPH + H+ (R00216, EC 1.1.1.40). Catalysed by malate dehydrogenase (oxaloacetate-decarboxylating)(NADP+): NX02_23185.
2. Pyruvate <=> Phosphoenolpyruvate. ATP + Pyruvate + Orthophosphate <=> AMP + Phosphoenolpyruvate + Diphosphate (R00206, EC 2.7.9.1). Catalysed by pyruvate, orthophosphate dikinase: NX02_17740.

[Reductive pentose phosphate cycle (Calvin cycle) (module M00165, partly present)]
1. CO2 + D-Ribulose 1,5-bisphosphate <=> 3-Phospho-D-glycerate. Reaction R00024. No gene is listed for this step.
2. 3-Phospho-D-glycerate <=> 3-Phospho-D-glyceroyl phosphate. ATP + 3-Phospho-D-glycerate <=> ADP + 3-Phospho-D-glyceroyl phosphate (R01512, EC 2.7.2.3). Catalysed by phosphoglycerate kinase: pgk (NX02_24050).
3. 3-Phospho-D-glyceroyl phosphate <=> D-Glyceraldehyde 3-phosphate. D-Glyceraldehyde 3-phosphate + Orthophosphate + NAD+ <=> 3-Phospho-D-glyceroyl phosphate + NADH + H+ (R01061, EC 1.2.1.12). Catalysed by glyceraldehyde 3-phosphate dehydrogenase (phosphorylating): gapA (NX02_24040).
4. D-Glyceraldehyde 3-phosphate <=> Glycerone phosphate (R01015, EC 5.3.1.1). Catalysed by triosephosphate isomerase (TIM): NX02_17755.
5. D-Glyceraldehyde 3-phosphate + Glycerone phosphate <=> D-Fructose 1,6-bisphosphate. D-Fructose 1,6-bisphosphate <=> Glycerone phosphate + D-Glyceraldehyde 3-phosphate (R01068, EC 4.1.2.13). Catalysed by fructose-bisphosphate aldolase, class I: NX02_23850.
6. D-Fructose 1,6-bisphosphate <=> D-Fructose 6-phosphate. D-Fructose 1,6-bisphosphate + H2O <=> D-Fructose 6-phosphate + Orthophosphate (R00762, EC 3.1.3.11). Catalysed by fructose-1,6-bisphosphatase II / sedoheptulose-1,7-bisphosphatase: glpX (NX02_28295).
7. D-Fructose 6-phosphate + D-Glyceraldehyde 3-phosphate <=> D-Erythrose 4-phosphate + D-Xylulose 5-phosphate. Reaction R01067 (NX02_20245, NX02_20250, NX02_24035, NX02_p0180, NX02_p1095), as in step 8 of module M00004.
8. D-Erythrose 4-phosphate + Glycerone phosphate <=> Sedoheptulose 1,7-bisphosphate. Sedoheptulose 1,7-bisphosphate <=> Glycerone phosphate + D-Erythrose 4-phosphate (R01829, EC 4.1.2.13). Catalysed by fructose-bisphosphate aldolase, class I: NX02_23850.
9. From the product of step 7: D-Erythrose 4-phosphate + D-Fructose 6-phosphate <=> Sedoheptulose 7-phosphate + D-Glyceraldehyde 3-phosphate. Reaction R08575 (NX02_09045, NX02_p0185, NX02_p1100), as in step 7 of module M00004.
10. From the product of step 8: Sedoheptulose 1,7-bisphosphate <=> Sedoheptulose 7-phosphate. Sedoheptulose 1,7-bisphosphate + H2O <=> Sedoheptulose 7-phosphate + Orthophosphate (R01845, EC 3.1.3.11, 3.1.3.37). Catalysed by fructose-1,6-bisphosphatase II / sedoheptulose-1,7-bisphosphatase: glpX.
11. Sedoheptulose 7-phosphate + D-Glyceraldehyde 3-phosphate <=> D-Ribose 5-phosphate + D-Xylulose 5-phosphate. Reaction R01641 (NX02_20245, NX02_20250, NX02_24035, NX02_p0180, NX02_p1095), as in step 6 of module M00004.
12. D-Ribose 5-phosphate <=> D-Ribulose 5-phosphate. Reaction R01056 (NX02_29655), as in step 5 of module M00004.
13. From the product of step 11: D-Xylulose 5-phosphate <=> D-Ribulose 5-phosphate. Reaction R01529 (NX02_25865), as in step 4 of module M00004.
14. D-Ribulose 5-phosphate <=> D-Ribulose 1,5-bisphosphate. Reaction R01523. No gene is listed for this step.

[Reductive citrate cycle (Arnon-Buchanan cycle) (module M00173, partly present)]
1. Acetyl-CoA <=> Pyruvate. Reaction R01196 or R10866. No gene is listed for this step.
2. Pyruvate <=> Phosphoenolpyruvate. ATP + Pyruvate + H2O <=> AMP + Phosphoenolpyruvate + Orthophosphate (R00199, EC 2.7.9.2). Catalysed by pyruvate, water dikinase: NX02_01935. Alternatively: Reaction R00206 (NX02_17740), as in step 2 of module M00169.
3. Phosphoenolpyruvate <=> Oxaloacetate. Reaction R00345 (NX02_16440), as in step 1 of module M00168.
4. Oxaloacetate <=> (S)-Malate. Reaction R00342 (NX02_16545), as in step 2 of module M00168.
5. (S)-Malate <=> Fumarate. (S)-Malate <=> Fumarate + H2O (R01082, EC 4.2.1.2). Catalysed by fumarate hydratase, class I: NX02_00860; fumarate hydratase, class II: fumC (NX02_23390).
6. Fumarate <=> Succinate. Quinone + Succinate <=> Hydroquinone + Fumarate (R02164, EC 1.3.5.1). Catalysed by succinate dehydrogenase flavoprotein subunit: NX02_23025; succinate dehydrogenase iron-sulfur subunit: sdhB (NX02_16575); succinate dehydrogenase cytochrome b subunit: NX02_23015; succinate dehydrogenase membrane anchor subunit: NX02_23020.
7. Succinate <=> Succinyl-CoA. ATP + Succinate + CoA <=> ADP + Orthophosphate + Succinyl-CoA (R00405, EC 6.2.1.5). Catalysed by succinyl-CoA synthetase alpha subunit: NX02_16535; succinyl-CoA synthetase beta subunit: sucC (NX02_21740).
8. Succinyl-CoA <=> 2-Oxoglutarate. Reaction R01197. No gene is listed for this step.
9. 2-Oxoglutarate <=> Isocitrate. Isocitrate + NADP+ <=> 2-Oxoglutarate + CO2 + NADPH + H+ (R00267, EC 1.1.1.42). Catalysed by isocitrate dehydrogenase: NX02_14395.
10. Isocitrate <=> cis-Aconitate. Isocitrate <=> cis-Aconitate + H2O (R01900, EC 4.2.1.3). Catalysed by aconitate hydratase 2 / 2-methylisocitrate dehydratase: NX02_03470; aconitate hydratase A / 2-methylisocitrate dehydratase: NX02_20195.
11. cis-Aconitate <=> Citrate. Citrate <=> cis-Aconitate + H2O (R01325, EC 4.2.1.3). Catalysed by aconitate hydratase 2 / 2-methylisocitrate dehydratase: NX02_03470; aconitate hydratase A / 2-methylisocitrate dehydratase: NX02_20195.
12. Citrate <=> (3S)-Citryl-CoA. Reaction R01322. No gene is listed for this step.
13. (3S)-Citryl-CoA <=> Oxaloacetate + Acetyl-CoA. Reaction R00354. No gene is listed for this step.

[Ethylmalonyl pathway (module M00373, partly present)]
1. Acetyl-CoA <=> Acetoacetyl-CoA. 2 Acetyl-CoA <=> CoA + Acetoacetyl-CoA (R00238, EC 2.3.1.16, 2.3.1.9). Catalysed by acetyl-CoA C-acetyltransferase: NX02_00050, NX02_02310, NX02_02740, NX02_06335, NX02_09175, NX02_10285, NX02_13370, NX02_14780, NX02_14815, NX02_17845; acetyl-CoA acyltransferase: NX02_06335, NX02_14780, NX02_14815, NX02_02395, NX02_11930, NX02_20695.
2. Acetoacetyl-CoA <=> (R)-3-Hydroxybutanoyl-CoA. (R)-3-Hydroxybutanoyl-CoA + NADP+ <=> Acetoacetyl-CoA + NADPH + H+ (R01977, EC 1.1.1.36). Catalysed by acetoacetyl-CoA reductase: NX02_02315, NX02_02745, NX02_02775, NX02_09170, NX02_09185, NX02_26300.
3. (R)-3-Hydroxybutanoyl-CoA <=> Crotonoyl-CoA. Reaction R03027. No gene is listed for this step.
4. Crotonoyl-CoA <=> (2S)-Ethylmalonyl-CoA. Reaction R09291. No gene is listed for this step.
5. (2S)-Ethylmalonyl-CoA <=> (2R)-Ethylmalonyl-CoA (R09979, EC 5.1.99.1). Catalysed by methylmalonyl-CoA/ethylmalonyl-CoA epimerase: NX02_10695, NX02_28100.
6. (2R)-Ethylmalonyl-CoA <=> (2S)-Methylsuccinyl-CoA. Reaction R09292. No gene is listed for this step.
7. (2S)-Methylsuccinyl-CoA <=> 2-Methylfumaryl-CoA. Reaction R09293. No gene is listed for this step.
8. 2-Methylfumaryl-CoA <=> L-erythro-3-Methylmalyl-CoA. Reaction R05076. No gene is listed for this step.
9. L-erythro-3-Methylmalyl-CoA <=> Propanoyl-CoA + Glyoxylate. Reaction R00934. No gene is listed for this step.
10. Glyoxylate <=> L-Malyl-CoA. Reaction R00473. No gene is listed for this step.
11. L-Malyl-CoA <=> (S)-Malate. L-Malyl-CoA + H2O <=> (S)-Malate + CoA (R10612, EC 3.1.2.30). Catalysed by (3S)-malyl-CoA thioesterase: NX02_12375.
12. From the product of step 9: Propanoyl-CoA <=> (S)-Methylmalonyl-CoA. ATP + Propanoyl-CoA + HCO3- <=> ADP + Orthophosphate + (S)-Methylmalonyl-CoA (R01859, EC 6.4.1.3). Catalysed by propionyl-CoA carboxylase alpha subunit: NX02_10720; propionyl-CoA carboxylase beta subunit: NX02_10690.
13. (S)-Methylmalonyl-CoA <=> (R)-Methylmalonyl-CoA. (R)-Methylmalonyl-CoA <=> (S)-Methylmalonyl-CoA (R02765, EC 5.1.99.1). Catalysed by methylmalonyl-CoA/ethylmalonyl-CoA epimerase: NX02_10695, NX02_28100.
14. (R)-Methylmalonyl-CoA <=> Succinyl-CoA (R00833, EC 5.4.99.2). Catalysed by methylmalonyl-CoA mutase: NX02_10710.

[Formaldehyde assimilation, serine pathway (module M00346, partly present)]
1. Glycine <=> L-Serine. 5,10-Methylenetetrahydrofolate + Glycine + H2O <=> Tetrahydrofolate + L-Serine (R00945, EC 2.1.2.1). Catalysed by glycine hydroxymethyltransferase: NX02_29650.
2. L-Serine <=> Hydroxypyruvate. Reaction R00588. No gene is listed for this step.
3. Hydroxypyruvate <=> D-Glycerate. D-Glycerate + NAD+ <=> Hydroxypyruvate + NADH + H+ (R01388, EC 1.1.1.26). Catalysed by glyoxylate reductase: NX02_13380.
4. D-Glycerate <=> 2-Phospho-D-glycerate. D-Glycerate + ATP <=> 2-Phospho-D-glycerate + ADP (R08572, EC 2.7.1.165). Catalysed by glycerate 2-kinase: NX02_18765.
5. 2-Phospho-D-glycerate <=> Phosphoenolpyruvate. 2-Phospho-D-glycerate <=> Phosphoenolpyruvate + H2O (R00658, EC 4.2.1.11). Catalysed by enolase 1/2/3: eno (NX02_15390).
6. Phosphoenolpyruvate <=> Oxaloacetate. Reaction R00345 (NX02_16440), as in step 1 of module M00168.
7. Oxaloacetate <=> (S)-Malate. Reaction R00342 (NX02_16545), as in step 2 of module M00168.
8. (S)-Malate <=> L-Malyl-CoA. Reaction R01256. No gene is listed for this step.
9. L-Malyl-CoA <=> Glyoxylate. Reaction R00473. No gene is listed for this step.
10. Glyoxylate <=> Glycine. Reaction R00588. No gene is listed for this step.

[Galacturonate degradation, bacteria, galacturonate => pyruvate + glyceraldehyde-3P (module M00631, partly present)]
1. D-Galacturonate <=> D-Tagaturonate (R01983, EC 5.3.1.12). Catalysed by glucuronate isomerase: NX02_01245, NX02_17310.
2. D-Tagaturonate <=> D-Altronate. Reaction R02555. No gene is listed for this step.
3. D-Altronate <=> 2-Dehydro-3-deoxy-D-gluconate. D-Altronate <=> 2-Dehydro-3-deoxy-D-gluconate + H2O (R01540, EC 4.2.1.7). Catalysed by altronate hydrolase: NX02_10225; altronate dehydratase large subunit: NX02_17320.
4. 2-Dehydro-3-deoxy-D-gluconate <=> 2-Dehydro-3-deoxy-6-phospho-D-gluconate. ATP + 2-Dehydro-3-deoxy-D-gluconate <=> ADP + 2-Dehydro-3-deoxy-6-phospho-D-gluconate (R01541, EC 2.7.1.45). Catalysed by 2-dehydro-3-deoxygluconokinase: NX02_10255, NX02_22830.
5. 2-Dehydro-3-deoxy-6-phospho-D-gluconate <=> Pyruvate + D-Glyceraldehyde 3-phosphate. Reaction R05605 (NX02_03285), as in step 4 of module M00008.

[Dimethylsulfoniopropionate (DMSP) degradation, demethylation pathway, DMSP => methanethiol (module M00990, partly present)]
1. S,S-Dimethyl-beta-propiothetin <=> 3-(Methylthio)propanoate. Reaction R10333. No gene is listed for this step.
2. 3-(Methylthio)propanoate <=> 3-(Methylthio)propanoyl-CoA. ATP + 3-(Methylthio)propanoate + CoA <=> AMP + Diphosphate + 3-(Methylthio)propanoyl-CoA (R10820, EC 6.2.1.44). Catalysed by 3-(methylthio)propionyl---CoA ligase: NX02_11945.
3. 3-(Methylthio)propanoyl-CoA <=> 3-(Methylthio)acryloyl-CoA. 3-(Methylthio)propanoyl-CoA + Acceptor <=> 3-(Methylthio)acryloyl-CoA + Reduced acceptor (R11130, EC 1.3.99.41). Catalysed by 3-(methylsulfanyl)propanoyl-CoA dehydrogenase: NX02_01840, NX02_02405, NX02_05875, NX02_11940, NX02_20705.
4. 3-(Methylthio)acryloyl-CoA <=> Methanethiol + Acetaldehyde. Reaction R10936. No gene is listed for this step.

[Further reactions]
  Acetyl-CoA <=> Malonyl-CoA. ATP + Acetyl-CoA + HCO3- <=> ADP + Orthophosphate + Malonyl-CoA (R00742, EC 6.4.1.2). Catalysed by acetyl-CoA carboxylase, biotin carboxylase subunit: NX02_06730; acetyl-CoA carboxylase carboxyl transferase subunit alpha: NX02_10825; acetyl-CoA carboxylase carboxyl transferase subunit beta: NX02_11670; acetyl-CoA carboxylase biotin carboxyl carrier protein: NX02_06735.
  3-Hydroxypropionyl-CoA <=> Propenoyl-CoA. 3-Hydroxypropionyl-CoA <=> Propenoyl-CoA + H2O (R03045, EC 4.2.1.17). Catalysed by enoyl-CoA hydratase: NX02_06410, NX02_08160.
  Propenoyl-CoA <=> Propanoyl-CoA. Propanoyl-CoA + NADP+ <=> Propenoyl-CoA + NADPH + H+ (R00919, EC 1.3.1.-). Catalysed by acrylyl-CoA reductase (NADPH): NX02_11335.
  Crotonoyl-CoA <=> (S)-3-Hydroxybutanoyl-CoA. (S)-3-Hydroxybutanoyl-CoA <=> Crotonoyl-CoA + H2O (R03026, EC 4.2.1.17). Catalysed by enoyl-CoA hydratase: NX02_06410, NX02_08160.
  (S)-3-Hydroxybutanoyl-CoA <=> Acetoacetyl-CoA. (S)-3-Hydroxybutanoyl-CoA + NAD+ <=> Acetoacetyl-CoA + NADH + H+ (R01975, EC 1.1.1.35). Catalysed by 3-hydroxyacyl-CoA dehydrogenase: NX02_02400, NX02_06395, NX02_11935, NX02_17110, NX02_19125, NX02_20700.
  2-Hydroxymuconate <=> gamma-Oxalocrotonate (R03966, EC 5.3.2.6). Catalysed by 4-oxalocrotonate tautomerase: NX02_07480.
  2-Hydroxy-2,4-pentadienoate <=> 4-Hydroxy-2-oxopentanoate. 2-Hydroxy-2,4-pentadienoate + H2O <=> 4-Hydroxy-2-oxopentanoate (R02601, EC 4.2.1.80). Catalysed by 2-keto-4-pentenoate hydratase: NX02_10235, NX02_18950; 2-oxopent-4-enoate/cis-2-oxohex-4-enoate hydratase: NX02_12710.
  4-Hydroxy-2-oxopentanoate <=> Pyruvate + Acetaldehyde. Acetaldehyde + Pyruvate <=> 4-Hydroxy-2-oxopentanoate (R00750, EC 4.1.3.39). Catalysed by 4-hydroxy 2-oxovalerate aldolase: NX02_12700, NX02_19005.
  Acetaldehyde <=> Acetyl-CoA. Acetaldehyde + CoA + NAD+ <=> Acetyl-CoA + NADH + H+ (R00228, EC 1.2.1.10). Catalysed by acetaldehyde dehydrogenase: NX02_12705, NX02_19000.
  2-Hydroxy-5-methyl-cis,cis-muconate <=> 2-Oxo-5-methyl-cis-muconate (R05389, EC 5.3.2.6). Catalysed by 4-oxalocrotonate tautomerase: NX02_07480.
  2-Hydroxy-cis-hex-2,4-dienoate <=> 4-Hydroxy-2-oxohexanoic acid. 2-Hydroxy-cis-hex-2,4-dienoate + H2O <=> 4-Hydroxy-2-oxohexanoic acid (R05864, EC 4.2.1.132). Catalysed by 2-oxopent-4-enoate/cis-2-oxohex-4-enoate hydratase: NX02_12710.
  Oxaloacetate + Acetyl-CoA <=> Citrate. Citrate + CoA <=> Acetyl-CoA + H2O + Oxaloacetate (R00351, EC 2.3.3.1). Catalysed by citrate synthase: gltA (NX02_24250).
  Isocitrate <=> Oxalosuccinate. Isocitrate + NADP+ <=> Oxalosuccinate + NADPH + H+ (R01899, EC 1.1.1.42). Catalysed by isocitrate dehydrogenase: NX02_14395.
  Oxalosuccinate <=> 2-Oxoglutarate. Oxalosuccinate <=> 2-Oxoglutarate + CO2 (R00268, EC 1.1.1.42). Catalysed by isocitrate dehydrogenase: NX02_14395.
  2-Oxoglutarate <=> L-Glutamate. L-Glutamate + NADP+ + H2O <=> 2-Oxoglutarate + Ammonia + NADPH + H+ (R00248, EC 1.4.1.13, 1.4.1.4). Catalysed by glutamate dehydrogenase (NADP+): NX02_20340; glutamate synthase (NADPH) large chain: NX02_23090; glutamate synthase (NADPH) small chain: NX02_23080.
  5-Oxopentanoate <=> Glutarate. 5-Oxopentanoate + NAD+ + H2O <=> Glutarate + NADH + H+ (R02401, EC 1.2.1.20). Catalysed by succinate-semialdehyde dehydrogenase / glutarate-semialdehyde dehydrogenase: NX02_09380, NX02_p1195, NX02_p1310.
  Glutarate <=> Glutaryl-CoA. Glutarate + Succinyl-CoA <=> Glutaryl-CoA + Succinate (R13035, EC 2.8.3.-). Catalysed by glutaryl-CoA transferase: NX02_27155.
  Glutaryl-CoA <=> Crotonoyl-CoA. Glutaryl-CoA + Electron-transferring flavoprotein <=> Crotonoyl-CoA + Reduced electron-transferring flavoprotein + CO2 (R02488, EC 1.3.8.6). Catalysed by glutaryl-CoA dehydrogenase: NX02_23360.
  L-Lysine <=> D-Lysine (R00460, EC 5.1.1.10). Catalysed by amino-acid racemase: NX02_26685.
  Delta1-Piperideine-2-carboxylate <=> L-Pipecolate. L-Pipecolate + NADP+ <=> Delta1-Piperideine-2-carboxylate + NADPH + H+ (R02203, EC 1.5.1.21). Catalysed by delta1-piperideine-2-carboxylate reductase: NX02_14845.
  trans-Cinnamate <=> cis-3-(3-Carboxyethenyl)-3,5-cyclohexadiene-1,2-diol. trans-Cinnamate + Oxygen + NADH + H+ <=> cis-3-(3-Carboxyethenyl)-3,5-cyclohexadiene-1,2-diol + NAD+ (R06783, EC 1.14.12.19). Catalysed by 3-phenylpropionate/trans-cinnamate dioxygenase ferredoxin reductase component: NX02_11185.
  2-(1,2-Epoxy-1,2-dihydrophenyl)acetyl-CoA <=> 2-Oxepin-2(3H)-ylideneacetyl-CoA (R09837, EC 5.3.3.18). Catalysed by 2-(1,2-epoxy-1,2-dihydrophenyl)acetyl-CoA isomerase: NX02_10700.
  3-Oxo-5,6-dehydrosuberyl-CoA <=> 5-Carboxy-2-pentenoyl-CoA. 3-Oxo-5,6-dehydrosuberyl-CoA + CoA <=> 5-Carboxy-2-pentenoyl-CoA + Acetyl-CoA (R09839, EC 2.3.1.223). Catalysed by 2-(1,2-epoxy-1,2-dihydrophenyl)acetyl-CoA isomerase: NX02_10700.
  5-Carboxy-2-pentenoyl-CoA <=> (3S)-3-Hydroxyadipyl-CoA. 5-Carboxy-2-pentenoyl-CoA + H2O <=> (3S)-3-Hydroxyadipyl-CoA (R06942, EC 4.2.1.17). Catalysed by enoyl-CoA hydratase: NX02_06410, NX02_08160.
  (3S)-3-Hydroxyadipyl-CoA <=> 3-Oxoadipyl-CoA. (3S)-3-Hydroxyadipyl-CoA + NAD+ <=> 3-Oxoadipyl-CoA + NADH + H+ (R06941, EC 1.1.1.157). Catalysed by 3-hydroxybutyryl-CoA dehydrogenase: NX02_02550, NX02_07840, NX02_09670.
  3-Oxoadipyl-CoA <=> Succinyl-CoA. Succinyl-CoA + Acetyl-CoA <=> CoA + 3-Oxoadipyl-CoA (R00829, EC 2.3.1.16). Catalysed by acetyl-CoA acyltransferase: NX02_06335, NX02_14780, NX02_14815, NX02_02395, NX02_11930, NX02_20695.
  Acetate <=> Acetyl-CoA. ATP + Acetate + CoA <=> AMP + Diphosphate + Acetyl-CoA (R00235, EC 6.2.1.1). Catalysed by acetyl-CoA synthetase: NX02_10680.
  10-Formyltetrahydrofolate <=> 5,10-Methenyltetrahydrofolate. 5,10-Methenyltetrahydrofolate + H2O <=> 10-Formyltetrahydrofolate + H+ (R01655, EC 3.5.4.9). Catalysed by methylenetetrahydrofolate dehydrogenase (NADP+) / methenyltetrahydrofolate cyclohydrolase: NX02_14040, NX02_15650.
  5,10-Methenyltetrahydrofolate <=> 5,10-Methylenetetrahydrofolate. 5,10-Methylenetetrahydrofolate + NADP+ <=> 5,10-Methenyltetrahydrofolate + NADPH (R01220, EC 1.5.1.5). Catalysed by methylenetetrahydrofolate dehydrogenase (NADP+) / methenyltetrahydrofolate cyclohydrolase: NX02_14040, NX02_15650.
